KBase model GCF_000299335.2: Glycerophospholipid metabolism
Organism: Isoalcanivorax pacificus W11-5
97 reactions and 18 genes.
The model file names no subsystems; reactions are grouped by the subsystem or pathway that their identifiers have in BiGG, VMH, KEGG or MetaCyc, so a group may be only a fragment of its pathway.

reaction | equation | compartment | EC | gene rule | PMID
rxn08807_c0: Lysophospholipase L1 (2-acylglycerophosphoethanolamine, n-C16:1) (periplasm) | H2O + 1-Acyl-sn-glycero-3-phosphoethanolamine hexadec-9-enoyl <=> H+ + Glycerophosphoethanolamine + hexadecenoate | cytosol | 3.1.1.5 | S7S_RS00870 and S7S_RS16815 and S7S_RS14110 and S7S_RS07840 | -
rxn08838_c0: Lysophospholipase L2 (2-acylglycerophosphoethanolamine, n-C12:0) | H2O + 2-Acyl-sn-glycero-3-phosphoethanolamine dodecanoyl <=> H+ + Glycerophosphoethanolamine + ddca | cytosol | 3.1.1.5 | S7S_RS00870 and S7S_RS16815 and S7S_RS14110 and S7S_RS07840 | -
rxn08809_c0: Lysophospholipase L1 (2-acylglycerophosphoethanolamine, n-C18:1) (periplasm) | H2O + L-2-Lysophosphatidylethanolamine <=> H+ + Glycerophosphoethanolamine + octadecenoate | cytosol | 3.1.1.5 | S7S_RS00870 and S7S_RS16815 and S7S_RS14110 and S7S_RS07840 | -
rxn08841_c0: Lysophospholipase L2 (2-acylglycerophosphoethanolamine, n-C16:0) | H2O + 2-Acyl-sn-glycero-3-phosphoethanolamine (n-C16:0) <=> H+ + Palmitate + Glycerophosphoethanolamine | cytosol | 3.1.1.5 | S7S_RS00870 and S7S_RS16815 and S7S_RS14110 and S7S_RS07840 | -
rxn08799_c0: Lysophospholipase L1 (2-acylglycerophosphotidate, n-C16:0) (periplasm) | H2O + 1-hexadecanoyl-sn-glycerol 3-phosphate <=> 2 H+ + Glycerol-3-phosphate + Palmitate | cytosol | 3.1.1.5 | S7S_RS00870 and S7S_RS16815 and S7S_RS14110 and S7S_RS07840 | -
rxn08817_c0: Lysophospholipase L2 (2-acylglycerophosphotidate, n-C12:0) | H2O + 2-dodecanoyl-sn-glycerol 3-phosphate <=> 2 H+ + Glycerol-3-phosphate + ddca | cytosol | 3.1.1.5 | S7S_RS00870 and S7S_RS16815 and S7S_RS14110 and S7S_RS07840 | -
rxn08796_c0: Lysophospholipase L1 (2-acylglycerophosphotidate, n-C12:0) (periplasm) | H2O + 1-dodecanoyl-sn-glycerol 3-phosphate <=> H+ + Glycerol-3-phosphate + ddca | cytosol | 3.1.1.5 | S7S_RS00870 and S7S_RS16815 and S7S_RS14110 and S7S_RS07840 | -
rxn08823_c0: Lysophospholipase L2 (2-acylglycerophosphotidate, n-C18:1) | H2O + 2-octadec-11-enoyl-sn-glycerol 3-phosphate <=> 2 H+ + Glycerol-3-phosphate + octadecenoate | cytosol | 3.1.1.5 | S7S_RS00870 and S7S_RS16815 and S7S_RS14110 and S7S_RS07840 | -
rxn08802_c0: Lysophospholipase L1 (2-acylglycerophosphotidate, n-C18:1) (periplasm) | H2O + 1-octadec-11-enoyl-sn-glycerol 3-phosphate <=> 2 H+ + Glycerol-3-phosphate + octadecenoate | cytosol | 3.1.1.5 | S7S_RS00870 and S7S_RS16815 and S7S_RS14110 and S7S_RS07840 | -
rxn00612_c0: sn-Glycerol-3-phosphate:NADP+ 2-oxidoreductase | NADP + Glycerol-3-phosphate <=> NADPH + H+ + Glycerone-phosphate | cytosol | 1.1.1.94 | S7S_RS08075 | -
rxn00611_c0: sn-Glycerol-3-phosphate:NAD+ 2-oxidoreductase | NAD + Glycerol-3-phosphate <=> NADH + H+ + Glycerone-phosphate | cytosol | 1.1.1.8, 1.1.1.94 | S7S_RS08075 | -
rxn00616_c0: sn-Glycerol-3-phosphate:(acceptor) 2-oxidoreductase | FAD + H+ + Glycerol-3-phosphate <=> Glycerone-phosphate + FADH2 | cytosol | 1.1.5.3, 1.1.99.5 | S7S_RS09485 | -
rxn08551_c0: glycerol-3-phosphate acyltransferase (C18:0) | H+ + Glycerol-3-phosphate + Octadecanoyl-ACP => ACP + 1-octadecanoyl-sn-glycerol 3-phosphate | cytosol | 2.3.1.15 | S7S_RS12305 or (S7S_RS15080 and S7S_RS08455) | -
rxn08801_c0: Lysophospholipase L1 (2-acylglycerophosphotidate, n-C18:0) (periplasm) | H2O + 1-octadecanoyl-sn-glycerol 3-phosphate <=> H+ + Glycerol-3-phosphate + ocdca | cytosol | 3.1.1.5 | S7S_RS00870 and S7S_RS16815 and S7S_RS14110 and S7S_RS07840 | -
rxn09111_c0: Phosphatidylglycerol synthase (n-C16:0) | Glycerol-3-phosphate + CDP-1,2-dihexadecanoylglycerol <=> CMP + Phosphatidylglycerophosphate dihexadecanoyl | cytosol | 2.7.8.5 | S7S_RS09080 | -
rxn09104_c0: phosphatidylglycerol phosphate phosphatase (n-C16:0) | H2O + Phosphatidylglycerophosphate dihexadecanoyl => Phosphate + H+ + Phosphatidylglycerol dihexadecanoyl | cytosol | 3.1.3.27 | S7S_RS15620 | -
rxn09114_c0: Phosphatidylglycerol synthase (n-C18:1) | Glycerol-3-phosphate + CDP-1,2-dioctadec-11-enoylglycerol <=> CMP + Phosphatidylglycerophosphate dioctadec-11-enoyl | cytosol | 2.7.8.5 | S7S_RS09080 | -
rxn09107_c0: phosphatidylglycerol phosphate phosphatase (n-C18:1) | H2O + Phosphatidylglycerophosphate dioctadec-11-enoyl => Phosphate + H+ + Phosphatidylglycerol dioctadec-11-enoyl | cytosol | 3.1.3.27 | S7S_RS15620 | -
rxn08822_c0: Lysophospholipase L2 (2-acylglycerophosphotidate, n-C18:0) | H2O + 2-octadecanoyl-sn-glycerol 3-phosphate <=> 2 H+ + Glycerol-3-phosphate + ocdca | cytosol | 3.1.1.5 | S7S_RS00870 and S7S_RS16815 and S7S_RS14110 and S7S_RS07840 | -
rxn08821_c0: Lysophospholipase L2 (2-acylglycerophosphotidate, n-C16:1) | H2O + 2-hexadec-9-enoyl-sn-glycerol 3-phosphate <=> 2 H+ + Glycerol-3-phosphate + hexadecenoate | cytosol | 3.1.1.5 | S7S_RS00870 and S7S_RS16815 and S7S_RS14110 and S7S_RS07840 | -
rxn08546_c0: glycerol-3-phosphate acyltransferase (C12:0) | Glycerol-3-phosphate + Dodecanoyl-ACP => ACP + 1-dodecanoyl-sn-glycerol 3-phosphate | cytosol | 2.3.1.15 | S7S_RS12305 or (S7S_RS15080 and S7S_RS08455) | -
rxn08083_c0: 1-tetradecanoyl-sn-glycerol 3-phosphate O-acyltransferase (n-C12:0) | H+ + Dodecanoyl-ACP + 1-dodecanoyl-sn-glycerol 3-phosphate => ACP + 1,2-didodecanoyl-sn-glycerol 3-phosphate | cytosol | 2.3.1.51 | S7S_RS05765 and S7S_RS13565 and S7S_RS00035 | -
rxn08306_c0: CDP-diacylglycerol synthetase (n-C12:0) | CTP + 1,2-didodecanoyl-sn-glycerol 3-phosphate <=> PPi + H+ + CDP-1,2-didodecanoylglycerol | cytosol | 2.7.7.41 | S7S_RS12155 | -
rxn09205_c0: Phosphatidylserine syntase (n-C12:0) | L-Serine + CDP-1,2-didodecanoylglycerol => CMP + 2 H+ + phosphatidylserine didodecanoyl | cytosol | 2.7.8.8 | S7S_RS03460 | -
rxn09197_c0: Phosphatidylserine decarboxylase (n-C12:0) | 2 H+ + phosphatidylserine didodecanoyl <=> CO2 + phosphatidylethanolamine didodecanoyl | cytosol | 4.1.1.65 | S7S_RS15915 | -
rxn09108_c0: Phosphatidylglycerol synthase (n-C12:0) | Glycerol-3-phosphate + CDP-1,2-didodecanoylglycerol <=> CMP + Phosphatidylglycerophosphate didodecanoyl | cytosol | 2.7.8.5 | S7S_RS09080 | -
rxn09101_c0: phosphatidylglycerol phosphate phosphatase (n-C14:0) | H2O + Phosphatidylglycerophosphate didodecanoyl => Phosphate + H+ + Phosphatidylglycerol didodecanoyl | cytosol | 3.1.3.27 | S7S_RS15620 | -
rxn09113_c0: Phosphatidylglycerol synthase (n-C18:0) | Glycerol-3-phosphate + CDP-1,2-dioctadecanoylglycerol <=> CMP + Phosphatidylglycerophosphate dioctadecanoyl | cytosol | 2.7.8.5 | S7S_RS09080 | -
rxn09106_c0: phosphatidylglycerol phosphate phosphatase (n-C18:0) | H2O + Phosphatidylglycerophosphate dioctadecanoyl => Phosphate + H+ + Phosphatidylglycerol dioctadecanoyl | cytosol | 3.1.3.27 | S7S_RS15620 | -
rxn08820_c0: Lysophospholipase L2 (2-acylglycerophosphotidate, n-C16:0) | H2O + 2-hexadecanoyl-sn-glycerol 3-phosphate <=> 2 H+ + Glycerol-3-phosphate + Palmitate | cytosol | 3.1.1.5 | S7S_RS00870 and S7S_RS16815 and S7S_RS14110 and S7S_RS07840 | -
rxn08547_c0: glycerol-3-phosphate acyltransferase (C14:0) | Glycerol-3-phosphate + Myristoyl-ACP => ACP + 1-tetradecanoyl-sn-glycerol 3-phosphate | cytosol | 2.3.1.15 | S7S_RS12305 or (S7S_RS15080 and S7S_RS08455) | -
rxn08084_c0: 1-tetradecanoyl-sn-glycerol 3-phosphate O-acyltransferase (n-C14:0) | H+ + Myristoyl-ACP + 1-tetradecanoyl-sn-glycerol 3-phosphate => ACP + 1,2-ditetradecanoyl-sn-glycerol 3-phosphate | cytosol | 2.3.1.51 | S7S_RS05765 and S7S_RS13565 and S7S_RS00035 | -
rxn08307_c0: CDP-diacylglycerol synthetase (n-C14:0) | CTP + 1,2-ditetradecanoyl-sn-glycerol 3-phosphate <=> PPi + H+ + CDP-1,2-ditetradecanoylglycerol | cytosol | 2.7.7.41 | S7S_RS12155 | -
rxn09206_c0: Phosphatidylserine syntase (n-C14:0) | L-Serine + CDP-1,2-ditetradecanoylglycerol => CMP + 2 H+ + phosphatidylserine ditetradecanoyl | cytosol | 2.7.8.8 | S7S_RS03460 | -
rxn09198_c0: Phosphatidylserine decarboxylase (n-C14:0) | 2 H+ + phosphatidylserine ditetradecanoyl <=> CO2 + phosphatidylethanolamine ditetradecanoyl | cytosol | 4.1.1.65 | S7S_RS15915 | -
rxn09109_c0: Phosphatidylglycerol synthase (n-C14:0) | Glycerol-3-phosphate + CDP-1,2-ditetradecanoylglycerol <=> CMP + Phosphatidylglycerophosphate ditetradecanoyl | cytosol | 2.7.8.5 | S7S_RS09080 | -
rxn09102_c0: phosphatidylglycerol phosphate phosphatase (n-C14:0) | H2O + Phosphatidylglycerophosphate ditetradecanoyl => Phosphate + H+ + Phosphatidylglycerol ditetradecanoyl | cytosol | 3.1.3.27 | S7S_RS15620 | -
rxn08797_c0: Lysophospholipase L1 (2-acylglycerophosphotidate, n-C14:0) (periplasm) | H2O + 1-tetradecanoyl-sn-glycerol 3-phosphate <=> H+ + Glycerol-3-phosphate + Myristic acid | cytosol | 3.1.1.5 | S7S_RS00870 and S7S_RS16815 and S7S_RS14110 and S7S_RS07840 | -
rxn08552_c0: glycerol-3-phosphate acyltransferase (C18:1) | 2 H+ + Glycerol-3-phosphate + Octadecenoyl-ACP => ACP + 1-octadec-11-enoyl-sn-glycerol 3-phosphate | cytosol | 2.3.1.15 | S7S_RS12305 or (S7S_RS15080 and S7S_RS08455) | -
rxn08089_c0: 1-octadec-7-enoyl-sn-glycerol 3-phosphate O-acyltransferase (n-C18:1) | H+ + Octadecenoyl-ACP + 1-octadec-11-enoyl-sn-glycerol 3-phosphate => ACP + 1,2-dioctadec-11-enoyl-sn-glycerol 3-phosphate | cytosol | 2.3.1.51 | S7S_RS05765 and S7S_RS13565 and S7S_RS00035 | -
rxn08312_c0: CDP-diacylglycerol synthetase (n-C18:1) | CTP + 1,2-dioctadec-11-enoyl-sn-glycerol 3-phosphate <=> PPi + H+ + CDP-1,2-dioctadec-11-enoylglycerol | cytosol | 2.7.7.41 | S7S_RS12155 | -
rxn09211_c0: Phosphatidylserine syntase (n-C18:1) | L-Serine + CDP-1,2-dioctadec-11-enoylglycerol => CMP + 2 H+ + phosphatidylserine dioctadec-11-enoyl | cytosol | 2.7.8.8 | S7S_RS03460 | -
rxn09203_c0: Phosphatidylserine decarboxylase (n-C18:1) | 2 H+ + phosphatidylserine dioctadec-11-enoyl <=> CO2 + phosphatidylethanolamine dioctadec-11-enoyl | cytosol | 4.1.1.65 | S7S_RS15915 | -
rxn09110_c0: Phosphatidylglycerol synthase (n-C14:1) | Glycerol-3-phosphate + CDP-1,2-ditetradec-7-enoylglycerol <=> CMP + Phosphatidylglycerophosphate ditetradec-7-enoyl | cytosol | 2.7.8.5 | S7S_RS09080 | -
rxn09103_c0: phosphatidylglycerol phosphate phosphatase (n-C14:1) | H2O + Phosphatidylglycerophosphate ditetradec-7-enoyl => Phosphate + H+ + Phosphatidylglycerol ditetradec-7-enoyl | cytosol | 3.1.3.27 | S7S_RS15620 | -
rxn08818_c0: Lysophospholipase L2 (2-acylglycerophosphotidate, n-C14:0) | H2O + 2-tetradecanoyl-sn-glycerol 3-phosphate <=> 2 H+ + Glycerol-3-phosphate + Myristic acid | cytosol | 3.1.1.5 | S7S_RS00870 and S7S_RS16815 and S7S_RS14110 and S7S_RS07840 | -
rxn08548_c0: glycerol-3-phosphate acyltransferase (C14:1) | 2 H+ + Glycerol-3-phosphate + Tetradecenoyl-ACP => ACP + 1-tetradec-7-enoyl-sn-glycerol 3-phosphate | cytosol | 2.3.1.15 | S7S_RS12305 or (S7S_RS15080 and S7S_RS08455) | -
rxn08798_c0: Lysophospholipase L1 (2-acylglycerophosphotidate, n-C14:1) (periplasm) | H2O + 1-tetradec-7-enoyl-sn-glycerol 3-phosphate => 2 H+ + Glycerol-3-phosphate + tetradecenoate | cytosol | 3.1.1.5 | S7S_RS00870 and S7S_RS16815 and S7S_RS14110 and S7S_RS07840 | -
rxn08550_c0: glycerol-3-phosphate acyltransferase (C16:1) | 2 H+ + Glycerol-3-phosphate + Hexadecenoyl-ACP => ACP + 1-hexadec-9-enoyl-sn-glycerol 3-phosphate | cytosol | 2.3.1.15 | S7S_RS12305 or (S7S_RS15080 and S7S_RS08455) | -
rxn08087_c0: 1-hexadec-7-enoyl-sn-glycerol 3-phosphate O-acyltransferase (n-C16:1) | H+ + Hexadecenoyl-ACP + 1-hexadec-9-enoyl-sn-glycerol 3-phosphate => ACP + 1,2-dihexadec-9-enoyl-sn-glycerol 3-phosphate | cytosol | 2.3.1.51 | S7S_RS05765 and S7S_RS13565 and S7S_RS00035 | -
rxn08310_c0: CDP-diacylglycerol synthetase (n-C16:1) | CTP + 1,2-dihexadec-9-enoyl-sn-glycerol 3-phosphate <=> PPi + H+ + CDP-1,2-dihexadec-9-enoylglycerol | cytosol | 2.7.7.41 | S7S_RS12155 | -
rxn09209_c0: Phosphatidylserine syntase (n-C16:1) | L-Serine + CDP-1,2-dihexadec-9-enoylglycerol => CMP + 2 H+ + phosphatidylserine dihexadec-9-enoyl | cytosol | 2.7.8.8 | S7S_RS03460 | -
rxn09201_c0: Phosphatidylserine decarboxylase (n-C16:1) | 2 H+ + phosphatidylserine dihexadec-9-enoyl <=> CO2 + phosphatidylethanolamine dihexadec-9enoyl | cytosol | 4.1.1.65 | S7S_RS15915 | -
rxn09112_c0: Phosphatidylglycerol synthase (n-C16:1) | Glycerol-3-phosphate + CDP-1,2-dihexadec-9-enoylglycerol <=> CMP + Phosphatidylglycerophosphate dihexadec-9-enoyl | cytosol | 2.7.8.5 | S7S_RS09080 | -
rxn09105_c0: phosphatidylglycerol phosphate phosphatase (n-C16:1) | H2O + Phosphatidylglycerophosphate dihexadec-9-enoyl => Phosphate + H+ + Phosphatidylglycerol dihexadec-9-enoyl | cytosol | 3.1.3.27 | S7S_RS15620 | -
rxn08800_c0: Lysophospholipase L1 (2-acylglycerophosphotidate, n-C16:1) (periplasm) | H2O + 1-hexadec-9-enoyl-sn-glycerol 3-phosphate <=> 2 H+ + Glycerol-3-phosphate + hexadecenoate | cytosol | 3.1.1.5 | S7S_RS00870 and S7S_RS16815 and S7S_RS14110 and S7S_RS07840 | -
rxn08549_c0: glycerol-3-phosphate acyltransferase (C16:0) | 2 H+ + Glycerol-3-phosphate + Palmitoyl-ACP => ACP + 1-hexadecanoyl-sn-glycerol 3-phosphate | cytosol | 2.3.1.15 | S7S_RS12305 or (S7S_RS15080 and S7S_RS08455) | -
rxn08086_c0: 1-hexadecanoyl-sn-glycerol 3-phosphate O-acyltransferase (n-C16:0) | H+ + Palmitoyl-ACP + 1-hexadecanoyl-sn-glycerol 3-phosphate => ACP + 1,2-dihexadecanoyl-sn-glycerol 3-phosphate | cytosol | 2.3.1.51 | S7S_RS05765 and S7S_RS13565 and S7S_RS00035 | -
rxn08309_c0: CDP-diacylglycerol synthetase (n-C16:0) | CTP + 1,2-dihexadecanoyl-sn-glycerol 3-phosphate <=> PPi + H+ + CDP-1,2-dihexadecanoylglycerol | cytosol | 2.7.7.41 | S7S_RS12155 | -
rxn09208_c0: Phosphatidylserine syntase (n-C16:0) | L-Serine + CDP-1,2-dihexadecanoylglycerol => CMP + 2 H+ + phosphatidylserine dihexadecanoyl | cytosol | 2.7.8.8 | S7S_RS03460 | -
rxn09200_c0: Phosphatidylserine decarboxylase (n-C16:0) | 2 H+ + phosphatidylserine dihexadecanoyl <=> CO2 + phosphatidylethanolamine dihexadecanoyl | cytosol | 4.1.1.65 | S7S_RS15915 | -
rxn08814_c0: Lysophospholipase L1 (2-acylglycerophosphoglycerol, n-C16:1) (periplasm) | H2O + 1-Acyl-sn-glycero-3-phosphoglycerol hexadec-9-enoyl <=> H+ + Glycerophosphoglycerol + hexadecenoate | cytosol | 3.1.1.5 | S7S_RS00870 and S7S_RS16815 and S7S_RS14110 and S7S_RS07840 | -
rxn08669_c0: Glycerophosphodiester phosphodiesterase (Glycerophosphoglycerol) | H2O + Glycerophosphoglycerol => H+ + Glycerol-3-phosphate + Glycerol | cytosol | 3.1.4.46 | S7S_RS10120 | -
rxn08845_c0: Lysophospholipase L2 (2-acylglycerophosphoglycerol, n-C12:0) | H2O + 2-Acyl-sn-glycero-3-phosphoglycerol dodecanoyl <=> H+ + ddca + Glycerophosphoglycerol | cytosol | 3.1.1.5 | S7S_RS00870 and S7S_RS16815 and S7S_RS14110 and S7S_RS07840 | -
rxn08803_c0: Lysophospholipase L1 (2-acylglycerophosphoethanolamine, n-C12:0) (periplasm) | H2O + 1-Acyl-sn-glycero-3-phosphoethanolamine dodecanoyl <=> H+ + Glycerophosphoethanolamine + ddca | cytosol | 3.1.1.5 | S7S_RS00870 and S7S_RS16815 and S7S_RS14110 and S7S_RS07840 | -
rxn08844_c0: Lysophospholipase L2 (2-acylglycerophosphoethanolamine, n-C18:1) | H2O + 2-Acyl-sn-glycero-3-phosphoethanolamine octadec-11-enoyl <=> H+ + Glycerophosphoethanolamine + octadecenoate | cytosol | 3.1.1.5 | S7S_RS00870 and S7S_RS16815 and S7S_RS14110 and S7S_RS07840 | -
rxn08839_c0: Lysophospholipase L2 (2-acylglycerophosphoethanolamine, n-C14:0) | H2O + 2-Acyl-sn-glycero-3-phosphoethanolamine tetradecanoyl <=> H+ + Glycerophosphoethanolamine + Myristic acid | cytosol | 3.1.1.5 | S7S_RS00870 and S7S_RS16815 and S7S_RS14110 and S7S_RS07840 | -
rxn08843_c0: Lysophospholipase L2 (2-acylglycerophosphoethanolamine, n-C18:0) | H2O + 2-Acyl-sn-glycero-3-phosphoethanolamine (n-C18:0) <=> H+ + Glycerophosphoethanolamine + ocdca | cytosol | 3.1.1.5 | S7S_RS00870 and S7S_RS16815 and S7S_RS14110 and S7S_RS07840 | -
rxn08804_c0: Lysophospholipase L1 (2-acylglycerophosphoethanolamine, n-C14:0) (periplasm) | H2O + 1-Acyl-sn-glycero-3-phosphoethanolamine tetradecanoyl <=> H+ + Glycerophosphoethanolamine + Myristic acid | cytosol | 3.1.1.5 | S7S_RS00870 and S7S_RS16815 and S7S_RS14110 and S7S_RS07840 | -
rxn01073_c0: sn-Glycero-3-phosphoethanolamine glycerophosphohydrolase | H2O + Glycerophosphoethanolamine => H+ + Glycerol-3-phosphate + Aminoethanol | cytosol | 3.1.4.2, 3.1.4.46 | S7S_RS10120 | -
rxn08806_c0: Lysophospholipase L1 (2-acylglycerophosphoethanolamine, n-C16:0) (periplasm) | H2O + 1-Acyl-sn-glycero-3-phosphoethanolamine hexadecanoyl <=> H+ + Palmitate + Glycerophosphoethanolamine | cytosol | 3.1.1.5 | S7S_RS00870 and S7S_RS16815 and S7S_RS14110 and S7S_RS07840 | -
rxn08813_c0: Lysophospholipase L1 (2-acylglycerophosphoglycerol, n-C16:0) (periplasm) | H2O + 1-Acyl-sn-glycero-3-phosphoglycerol hexadecanoyl <=> H+ + Palmitate + Glycerophosphoglycerol | cytosol | 3.1.1.5 | S7S_RS00870 and S7S_RS16815 and S7S_RS14110 and S7S_RS07840 | -
rxn08848_c0: Lysophospholipase L2 (2-acylglycerophosphoglycerol, n-C16:0) | H2O + 2-Acyl-sn-glycero-3-phosphoglycerol hexadecanoyl <=> H+ + Palmitate + Glycerophosphoglycerol | cytosol | 3.1.1.5 | S7S_RS00870 and S7S_RS16815 and S7S_RS14110 and S7S_RS07840 | -
rxn08815_c0: Lysophospholipase L1 (2-acylglycerophosphoglycerol, n-C18:0) (periplasm) | H2O + 1-Acyl-sn-glycero-3-phosphoglycerol octadecanoyl <=> H+ + ocdca + Glycerophosphoglycerol | cytosol | 3.1.1.5 | S7S_RS00870 and S7S_RS16815 and S7S_RS14110 and S7S_RS07840 | -
rxn08850_c0: Lysophospholipase L2 (2-acylglycerophosphoglycerol, n-C18:0) | H2O + 2-Acyl-sn-glycero-3-phosphoglycerol octadecanoyl <=> H+ + ocdca + Glycerophosphoglycerol | cytosol | 3.1.1.5 | S7S_RS00870 and S7S_RS16815 and S7S_RS14110 and S7S_RS07840 | -
rxn08812_c0: Lysophospholipase L1 (2-acylglycerophosphoglycerol, n-C14:1) (periplasm) | H2O + 1-Acyl-sn-glycero-3-phosphoglycerol tetradec-7-enoyl <=> H+ + Glycerophosphoglycerol + tetradecenoate | cytosol | 3.1.1.5 | S7S_RS00870 and S7S_RS16815 and S7S_RS14110 and S7S_RS07840 | -
rxn08846_c0: Lysophospholipase L2 (2-acylglycerophosphoglycerol, n-C14:0) | H2O + 2-Acyl-sn-glycero-3-phosphoglycerol tetradecanoyl <=> H+ + Glycerophosphoglycerol + Myristic acid | cytosol | 3.1.1.5 | S7S_RS00870 and S7S_RS16815 and S7S_RS14110 and S7S_RS07840 | -
rxn08851_c0: Lysophospholipase L2 (2-acylglycerophosphoglycerol, n-C18:1) | H2O + 2-Acyl-sn-glycero-3-phosphoglycerol octadec-11-enoyl <=> H+ + Glycerophosphoglycerol + octadecenoate | cytosol | 3.1.1.5 | S7S_RS00870 and S7S_RS16815 and S7S_RS14110 and S7S_RS07840 | -
rxn08810_c0: Lysophospholipase L1 (2-acylglycerophosphoglycerol, n-C12:0) (periplasm) | H2O + 1-Acyl-sn-glycero-3-phosphoglycerol dodecanoyl <=> H+ + ddca + Glycerophosphoglycerol | cytosol | 3.1.1.5 | S7S_RS00870 and S7S_RS16815 and S7S_RS14110 and S7S_RS07840 | -
rxn08811_c0: Lysophospholipase L1 (2-acylglycerophosphoglycerol, n-C14:0) (periplasm) | H2O + 1-Acyl-sn-glycero-3-phosphoglycerol tetradecanoyl <=> H+ + Glycerophosphoglycerol + Myristic acid | cytosol | 3.1.1.5 | S7S_RS00870 and S7S_RS16815 and S7S_RS14110 and S7S_RS07840 | -
rxn08816_c0: Lysophospholipase L1 (2-acylglycerophosphoglycerol, n-C18:1) (periplasm) | H2O + 1-Acyl-sn-glycero-3-phosphoglycerol octadec-11-enoyl <=> H+ + Glycerophosphoglycerol + octadecenoate | cytosol | 3.1.1.5 | S7S_RS00870 and S7S_RS16815 and S7S_RS14110 and S7S_RS07840 | -
rxn08849_c0: Lysophospholipase L2 (2-acylglycerophosphoglycerol, n-C16:1) | H2O + 2-Acyl-sn-glycero-3-phosphoglycerol hexadec-9-enoyl <=> H+ + Glycerophosphoglycerol + hexadecenoate | cytosol | 3.1.1.5 | S7S_RS00870 and S7S_RS16815 and S7S_RS14110 and S7S_RS07840 | -
rxn08842_c0: Lysophospholipase L2 (2-acylglycerophosphoethanolamine, n-C16:1) | H2O + 2-Acyl-sn-glycero-3-phosphoethanolamine hexadec-9-enoyl <=> H+ + Glycerophosphoethanolamine + hexadecenoate | cytosol | 3.1.1.5 | S7S_RS00870 and S7S_RS16815 and S7S_RS14110 and S7S_RS07840 | -
rxn08805_c0: Lysophospholipase L1 (2-acylglycerophosphoethanolamine, n-C14:1) (periplasm) | H2O + 1-Acyl-sn-glycero-3-phosphoethanolamine tetradec-7-enoyl <=> H+ + Glycerophosphoethanolamine + tetradecenoate | cytosol | 3.1.1.5 | S7S_RS00870 and S7S_RS16815 and S7S_RS14110 and S7S_RS07840 | -
rxn08085_c0: 1-tetradec-7-enoyl-sn-glycerol 3-phosphate O-acyltransferase (n-C14:1) | H+ + Tetradecenoyl-ACP + 1-tetradec-7-enoyl-sn-glycerol 3-phosphate => ACP + 1,2-ditetradec-7-enoyl-sn-glycerol 3-phosphate | cytosol | 2.3.1.51 | S7S_RS05765 and S7S_RS13565 and S7S_RS00035 | -
rxn08308_c0: CDP-diacylglycerol synthetase (n-C14:1) | CTP + 1,2-ditetradec-7-enoyl-sn-glycerol 3-phosphate <=> PPi + H+ + CDP-1,2-ditetradec-7-enoylglycerol | cytosol | 2.7.7.41 | S7S_RS12155 | -
rxn09207_c0: Phosphatidylserine syntase (n-C14:1) | L-Serine + CDP-1,2-ditetradec-7-enoylglycerol => CMP + 2 H+ + phosphatidylserine ditetradec-7-enoyl | cytosol | 2.7.8.8 | S7S_RS03460 | -
rxn09199_c0: Phosphatidylserine decarboxylase (n-C14:1) | 2 H+ + phosphatidylserine ditetradec-7-enoyl <=> CO2 + phosphatidylethanolamine ditetradec-7-enoyl | cytosol | 4.1.1.65 | S7S_RS15915 | -
rxn08088_c0: 1-octadecanoyl-sn-glycerol 3-phosphate O-acyltransferase (n-C18:0) | 2 H+ + Octadecanoyl-ACP + 1-octadecanoyl-sn-glycerol 3-phosphate => ACP + 1,2-dioctadecanoyl-sn-glycerol 3-phosphate | cytosol | 2.3.1.51 | S7S_RS05765 and S7S_RS13565 and S7S_RS00035 | -
rxn08311_c0: CDP-diacylglycerol synthetase (n-C18:0) | CTP + 1,2-dioctadecanoyl-sn-glycerol 3-phosphate <=> PPi + H+ + CDP-1,2-dioctadecanoylglycerol | cytosol | 2.7.7.41 | S7S_RS12155 | -
rxn09210_c0: Phosphatidylserine syntase (n-C18:0) | L-Serine + CDP-1,2-dioctadecanoylglycerol => CMP + 2 H+ + phosphatidylserine dioctadecanoyl | cytosol | 2.7.8.8 | S7S_RS03460 | -
rxn09202_c0: Phosphatidylserine decarboxylase (n-C18:0) | 2 H+ + phosphatidylserine dioctadecanoyl <=> CO2 + phosphatidylethanolamine dioctadecanoyl | cytosol | 4.1.1.65 | S7S_RS15915 | -
rxn00758_c0: sn-Glycero-3-phosphocholine glycerophosphohydrolase | H2O + Glycerophosphocholine => H+ + Glycerol-3-phosphate + Choline | cytosol | 3.1.4.2, 3.1.4.46 | S7S_RS10120 | -
rxn08847_c0: Lysophospholipase L2 (2-acylglycerophosphoglycerol, n-C14:1) | H2O + 2-Acyl-sn-glycero-3-phosphoglycerol tetradec-7-enoyl => H+ + Glycerophosphoglycerol + tetradecenoate | cytosol | 3.1.1.5 | S7S_RS00870 and S7S_RS16815 and S7S_RS14110 and S7S_RS07840 | -
rxn08840_c0: Lysophospholipase L2 (2-acylglycerophosphoethanolamine, n-C14:1) | H2O + 2-Acyl-sn-glycero-3-phosphoethanolamine tetradec-7-enoyl => H+ + Glycerophosphoethanolamine + tetradecenoate | cytosol | 3.1.1.5 | S7S_RS00870 and S7S_RS16815 and S7S_RS14110 and S7S_RS07840 | -
rxn08808_c0: Lysophospholipase L1 (2-acylglycerophosphoethanolamine, n-C18:0) (periplasm) | H2O + H+ + L-2-Lysophosphatidylethanolamine => Glycerophosphoethanolamine + ocdca | cytosol | 3.1.1.5 | S7S_RS00870 and S7S_RS16815 and S7S_RS14110 and S7S_RS07840 | -
rxn08819_c0: Lysophospholipase L2 (2-acylglycerophosphotidate, n-C14:1) | H2O + 2-tetradec-7-enoyl-sn-glycerol 3-phosphate => 2 H+ + Glycerol-3-phosphate + tetradecenoate | cytosol | 3.1.1.5 | S7S_RS00870 and S7S_RS16815 and S7S_RS14110 and S7S_RS07840 | -

Genes: S7S_RS00870, S7S_RS16815, S7S_RS14110, S7S_RS07840, S7S_RS05765, S7S_RS13565, S7S_RS00035, S7S_RS12155, S7S_RS03460, S7S_RS10120, S7S_RS15915, S7S_RS15620, S7S_RS08075, S7S_RS12305, S7S_RS15080, S7S_RS08455, S7S_RS09080, S7S_RS09485